Pathway: Mismatch repair - Maribacter sp. MJ134
KEGG pathway mare03430
Organism: Maribacter sp. MJ134 (Prokaryotes > Bacteria > Bacteroidota > Maribacter)
Derived from the reference map by orthology, which does not show that the pathway is active here.
Only part of this genome's gene assignments is listed here.
Class: Genetic Information Processing > Replication and repair

[Genes]
- ligA (EJ994_03775): NAD-dependent DNA ligase LigA [K01972; EC 6.5.1.2]
- EJ994_11015: DNA polymerase III subunit alpha [K02337; EC 2.7.7.7]
- dnaN (EJ994_06410): DNA polymerase III subunit beta [K02338; EC 2.7.7.7]
- holA (EJ994_05720): DNA polymerase III subunit delta [K02340; EC 2.7.7.7]
- holB (EJ994_13165): DNA polymerase III subunit delta' [K02341; EC 2.7.7.7]
- EJ994_01855: 3'-5' exonuclease [K02342; EC 2.7.7.7]
- EJ994_03940: exonuclease [K02342; EC 2.7.7.7]
- EJ994_08885: DNA polymerase III subunit epsilon [K02342; EC 2.7.7.7]
- EJ994_02360: DNA polymerase III subunit gamma/tau [K02343; EC 2.7.7.7]
- mutS (EJ994_09630): DNA mismatch repair protein MutS [K03555]
- mutL (EJ994_06900): DNA mismatch repair protein MutL [K03572]
- EJ994_05745: ATP-dependent DNA helicase [K03657; EC 5.6.2.4]
- recJ (EJ994_13830): single-stranded-DNA-specific exonuclease [K07462; EC 3.1.-.-]
